One subsystem of Path2Models BMID000000142046, a genome-scale metabolic model of Desulfosporosinus orientis (strain ATCC 19365 / DSM 765 / NCIMB 8382 / VKM B-1628): 43 reactions and 35 genes.
The model assigns no subsystems; reactions are grouped by the KEGG pathway of their KEGG reaction, so a group may be only a fragment of its pathway. Arrows are two-way because the pipeline did not curate directions.

reaction | equation | compartment | EC | gene rule | PMID
Hexadecanoyl-[acyl-carrier protein]:malonyl-CoA C-acyltransferase(decarboxylating, oxoacyl- and enoyl-reducing) | H(+) + NADH(2-) + trans-Hexadec-2-enoyl-[acp] <-> NAD(+) + palmitoyl-[acyl-carrier protein] | intracellular | 1.3.1.9, 2.3.1.86 | Desor_4704 | -
R07762 | CO(2) + 3-Oxostearoyl-[acp] + holo-[acyl-carrier protein] <-> carboxyacetyl-[acyl-carrier protein] + palmitoyl-[acyl-carrier protein] | intracellular | 2.3.1.179, 2.3.1.199, 2.3.1.41 | Desor_4699 | -
Hexadecanoyl-[acyl-carrier protein:malonyl-CoA C-acyltransferase(decarboxylating, oxoacyl- and enoyl-reducing and thioester-hydrolysing) | H(+) + trans-Hexadec-2-enoyl-[acp] + NADPH <-> NADP(+) + palmitoyl-[acyl-carrier protein] | intracellular | 1.3.1.10, 2.3.1.85 | Desor_4704 | -
R07763 | H(+) + 3-Oxostearoyl-[acp] + NADPH <-> 3-Hydroxyoctadecanoyl-[acp] + NADP(+) | intracellular | 1.1.1.100 | Desor_2011 or Desor_3046 or Desor_4702 | -
R07764 | H2O + (2E)-Octadecenoyl-[acp] <-> 3-Hydroxyoctadecanoyl-[acp] | intracellular | 4.2.1.134 | Desor_5507 | -
(3R)-3-Hydroxypalmitoyl-[acyl-carrier-protein]:NADP+ oxidoreductase | H(+) + 3-oxopalmitoyl-[acyl-carrier protein] + NADPH <-> (3R)-3-Hydroxypalmitoyl-[acyl-carrier protein] + NADP(+) | intracellular | 1.1.1.100, 2.3.1.85, 2.3.1.86 | Desor_2011 or Desor_3046 or Desor_4702 | -
(3R)-3-Hydroxypalmitoyl-[acyl-carrier-protein] hydro-lyase | H2O + trans-Hexadec-2-enoyl-[acp] <-> (3R)-3-Hydroxypalmitoyl-[acyl-carrier protein] | intracellular | 2.3.1.85, 2.3.1.86, 4.2.1.59, 4.2.1.61 | Desor_5507 | -
(3R)-3-Hydroxytetradecanoyl-[acyl-carrier-protein]:NADP+ oxidoreductase | H(+) + 3-Oxotetradecanoyl-[acp] + NADPH <-> (3R)-3-Hydroxytetradecanoyl-[acyl-carrier protein] + NADP(+) | intracellular | 1.1.1.100, 2.3.1.85, 2.3.1.86 | Desor_2011 or Desor_3046 or Desor_4702 | -
(3R)-3-Hydroxypalmitoyl-[acyl-carrier-protein] hydro-lyase | H2O + trans-Tetradec-2-enoyl-[acp] <-> (3R)-3-Hydroxytetradecanoyl-[acyl-carrier protein] | intracellular | 2.3.1.85, 2.3.1.86, 4.2.1.59, 4.2.1.61 | Desor_5507 | -
(3R)-3-Hydroxydodecanoyl-[acyl-carrier-protein]:NADP+ oxidoreductase | H(+) + 3-Oxododecanoyl-[acp] + NADPH <-> (R)-3-Hydroxydodecanoyl-[acp] + NADP(+) | intracellular | 1.1.1.100, 2.3.1.85, 2.3.1.86 | Desor_2011 or Desor_3046 or Desor_4702 | -
(3R)-3-Hydroxybutanoyl-[acyl-carrier-protein] hydro-lyase | H2O + trans-Dodec-2-enoyl-[acp] <-> (R)-3-Hydroxydodecanoyl-[acp] | intracellular | 2.3.1.85, 2.3.1.86, 4.2.1.58, 4.2.1.59, 4.2.1.60, 4.2.1.61 | Desor_5507 | -
(3R)-3-Hydroxydecanoyl-[acyl-carrier-protein]:NADP+ oxidoreductase | H(+) + 3-Oxodecanoyl-[acp] + NADPH <-> (3R)-3-Hydroxydecanoyl-[acyl-carrier protein] + NADP(+) | intracellular | 1.1.1.100, 2.3.1.85, 2.3.1.86 | Desor_2011 or Desor_3046 or Desor_4702 | -
(3R)-3-Hydroxybutanoyl-[acyl-carrier-protein] hydro-lyase | H2O + trans-Dec-2-enoyl-[acp] <-> (3R)-3-Hydroxydecanoyl-[acyl-carrier protein] | intracellular | 2.3.1.85, 2.3.1.86, 4.2.1.58, 4.2.1.59, 4.2.1.60, 4.2.1.61 | Desor_5507 | -
(3R)-3-Hydroxyoctanoyl-[acyl-carrier-protein]:NADP+ oxidoreductase | H(+) + 3-Oxooctanoyl-[acp] + NADPH <-> (3R)-3-Hydroxyoctanoyl-[acyl-carrier protein] + NADP(+) | intracellular | 1.1.1.100, 2.3.1.85, 2.3.1.86 | Desor_2011 or Desor_3046 or Desor_4702 | -
(3R)-3-Hydroxybutanoyl-[acyl-carrier-protein] hydro-lyase | H2O + trans-Oct-2-enoyl-[acp] <-> (3R)-3-Hydroxyoctanoyl-[acyl-carrier protein] | intracellular | 2.3.1.85, 2.3.1.86, 4.2.1.58, 4.2.1.59, 4.2.1.61 | Desor_5507 | -
(3R)-3-Hydroxyhexanoyl-[acyl-carrier-protein]:NADP+ oxidoreductase | H(+) + 3-Oxohexanoyl-[acp] + NADPH <-> (R)-3-Hydroxyhexanoyl-[acp] + NADP(+) | intracellular | 1.1.1.100, 2.3.1.85, 2.3.1.86 | Desor_2011 or Desor_3046 or Desor_4702 | -
(3R)-3-Hydroxybutanoyl-[acyl-carrier-protein] hydro-lyase | H2O + trans-Hex-2-enoyl-[acp] <-> (R)-3-Hydroxyhexanoyl-[acp] | intracellular | 2.3.1.85, 2.3.1.86, 4.2.1.58, 4.2.1.59 | Desor_5507 | -
(3R)-3-Hydroxybutanoyl-[acyl-carrier protein]:NADP+ oxidoreductase | H(+) + acetoacetyl-[acyl-carrier protein] + NADPH <-> NADP(+) + (3R)-3-Hydroxybutanoyl-[acyl-carrier protein] | intracellular | 1.1.1.100, 2.3.1.85, 2.3.1.86 | Desor_2011 or Desor_3046 or Desor_4702 | -
(3R)-3-Hydroxybutanoyl-[acyl-carrier-protein] hydro-lyase | H2O + But-2-enoyl-[acyl-carrier protein] <-> (3R)-3-Hydroxybutanoyl-[acyl-carrier protein] | intracellular | 4.2.1.58, 4.2.1.59 | Desor_5507 | -
Tetradecanoyl-[acyl-carrier protein]:malonyl-CoA C-acyltransferase(decarboxylating, oxoacyl- and enoyl-reducing and thioester-hydrolysing) | H(+) + trans-Tetradec-2-enoyl-[acp] + NADPH <-> NADP(+) + myristoyl-[acyl-carrier protein] | intracellular | 1.3.1.10, 2.3.1.85 | Desor_4704 | -
Tetradecanoyl-[acyl-carrier protein]:malonyl-CoA C-acyltransferase(decarboxylating, oxoacyl- and enoyl-reducing) | H(+) + NADH(2-) + trans-Tetradec-2-enoyl-[acp] <-> myristoyl-[acyl-carrier protein] + NAD(+) | intracellular | 1.3.1.9, 2.3.1.86 | Desor_4704 | -
Tetradecanoyl-[acyl-carrier protein]:malonyl-[acyl-carrier-protein] C-acyltransferase (decarboxylating) | CO(2) + 3-oxopalmitoyl-[acyl-carrier protein] + holo-[acyl-carrier protein] <-> carboxyacetyl-[acyl-carrier protein] + myristoyl-[acyl-carrier protein] | intracellular | 2.3.1.179, 2.3.1.180, 2.3.1.41, 2.3.1.85, 2.3.1.86 | Desor_4699 | -
Acyl-[acyl-carrier-protein]:malonyl-[acyl-carrier-protein] C-acyltransferase (decarboxylating) | acetyl-[acyl-carrier protein] + carboxyacetyl-[acyl-carrier protein] <-> acetoacetyl-[acyl-carrier protein] + CO(2) + holo-[acyl-carrier protein] | intracellular | 2.3.1.179, 2.3.1.180, 2.3.1.41, 2.3.1.85, 2.3.1.86 | Desor_4705 or Desor_4699 | -
acetyl-CoA:[acyl-carrier-protein] S-acetyltransferase | CoA + acetyl-[acyl-carrier protein] <-> acetyl-CoA(4-) + holo-[acyl-carrier protein] | intracellular | 2.3.1.179, 2.3.1.180, 2.3.1.38, 2.3.1.41, 2.3.1.85, 2.3.1.86 | Desor_4705 | -
dodecanoyl-[acyl-carrier-protein]:malonyl-[acyl-carrier-protein] C-acyltransferase (decarboxylating) | CO(2) + 3-Oxotetradecanoyl-[acp] + holo-[acyl-carrier protein] <-> carboxyacetyl-[acyl-carrier protein] + a dodecanoyl-[acp] | intracellular | 2.3.1.179, 2.3.1.180, 2.3.1.41, 2.3.1.85, 2.3.1.86 | Desor_4699 | -
Dodecanoyl-[acyl-carrier protein]:malonyl-CoA C-acyltransferase(decarboxylating, oxoacyl- and enoyl-reducing) | H(+) + NADH(2-) + trans-Dodec-2-enoyl-[acp] <-> a dodecanoyl-[acp] + NAD(+) | intracellular | 1.3.1.9, 2.3.1.86 | Desor_4704 | -
Dodecanoyl-[acyl-carrier protein]: malonyl-CoA C-acyltransferase(decarboxylating, oxoacyl- and enoyl-reducing and thioester-hydrolysing) | H(+) + trans-Dodec-2-enoyl-[acp] + NADPH <-> NADP(+) + a dodecanoyl-[acp] | intracellular | 1.3.1.10, 2.3.1.85 | Desor_4704 | -
Decanoyl-[acyl-carrier protein]:malonyl-CoA C-acyltransferase(decarboxylating, oxoacyl- and enoyl-reducing and thioester-hydrolysing) | H(+) + trans-Dec-2-enoyl-[acp] + NADPH <-> decanoyl-[acyl-carrier protein] + NADP(+) | intracellular | 1.3.1.10, 2.3.1.85 | Desor_4704 | -
Decanoyl-[acyl-carrier protein]:malonyl-CoA C-acyltransferase(decarboxylating, oxoacyl- and enoyl-reducing) | H(+) + NADH(2-) + trans-Dec-2-enoyl-[acp] <-> decanoyl-[acyl-carrier protein] + NAD(+) | intracellular | 1.3.1.9, 2.3.1.86 | Desor_4704 | -
Decanoyl-[acyl-carrier protein]:malonyl-[acyl-carrier-protein] C-acyltransferase (decarboxylating) | CO(2) + 3-Oxododecanoyl-[acp] + holo-[acyl-carrier protein] <-> decanoyl-[acyl-carrier protein] + carboxyacetyl-[acyl-carrier protein] | intracellular | 2.3.1.179, 2.3.1.180, 2.3.1.41, 2.3.1.85, 2.3.1.86 | Desor_4699 | -
Octanoyl-[acyl-carrier protein]:malonyl-[acyl-carrier-protein] C-acyltransferase (decarboxylating) | CO(2) + 3-Oxodecanoyl-[acp] + holo-[acyl-carrier protein] <-> carboxyacetyl-[acyl-carrier protein] + octanoyl-[acyl-carrier protein] | intracellular | 2.3.1.179, 2.3.1.180, 2.3.1.41, 2.3.1.85, 2.3.1.86 | Desor_4699 | -
hexanoyl-[acyl-carrier protein]:malonyl-[acyl-carrier-protein] C-acyltransferase (decarboxylating) | CO(2) + 3-Oxooctanoyl-[acp] + holo-[acyl-carrier protein] <-> carboxyacetyl-[acyl-carrier protein] + Hexanoyl-[acp] | intracellular | 2.3.1.179, 2.3.1.180, 2.3.1.41, 2.3.1.85, 2.3.1.86 | Desor_4699 | -
Hexanoyl-[acyl-carrier protein]:malonyl-CoA C-acyltransferase(decarboxylating, oxoacyl- and enoyl-reducing) | H(+) + NADH(2-) + trans-Hex-2-enoyl-[acp] <-> Hexanoyl-[acp] + NAD(+) | intracellular | 1.3.1.9, 2.3.1.86 | Desor_4704 | -
Hexanoyl-[acyl-carrier protein]:oxoacyl- and enoyl-reducing and thioester-hydrolysing) | H(+) + trans-Hex-2-enoyl-[acp] + NADPH <-> Hexanoyl-[acp] + NADP(+) | intracellular | 1.3.1.10, 2.3.1.85 | Desor_4704 | -
Octanoyl-[acyl-carrier protein]:malonyl-CoA C-acyltransferase(decarboxylating, oxoacyl- and enoyl-reducing and thioester-hydrolysing) | H(+) + trans-Oct-2-enoyl-[acp] + NADPH <-> NADP(+) + octanoyl-[acyl-carrier protein] | intracellular | 1.3.1.10, 2.3.1.85 | Desor_4704 | -
Butyryl-[acyl-carrier protein]:malonyl-CoA C-acyltransferase(decarboxylating, oxoacyl- and enoyl-reducing and thioester-hydrolysing) | H(+) + But-2-enoyl-[acyl-carrier protein] + NADPH <-> Butyryl-[acp] + NADP(+) | intracellular | 1.3.1.10 | Desor_4704 | -
Butyryl-[acyl-carrier protein]:malonyl-CoA C-acyltransferase(decarboxylating, oxoacyl- and enoyl-reducing) | H(+) + NADH(2-) + But-2-enoyl-[acyl-carrier protein] <-> Butyryl-[acp] + NAD(+) | intracellular | 1.3.1.9, 2.3.1.86 | Desor_4704 | -
butyryl-[acyl-carrier protein]:malonyl-[acyl-carrier-protein] C-acyltransferase (decarboxylating) | CO(2) + 3-Oxohexanoyl-[acp] + holo-[acyl-carrier protein] <-> carboxyacetyl-[acyl-carrier protein] + Butyryl-[acp] | intracellular | 2.3.1.179, 2.3.1.180, 2.3.1.41, 2.3.1.85, 2.3.1.86 | Desor_4699 | -
Malonyl-CoA:[acyl-carrier-protein] S-malonyltransferase | CoA + carboxyacetyl-[acyl-carrier protein] <-> malonyl-CoA(5-) + holo-[acyl-carrier protein] | intracellular | 2.3.1.0, 2.3.1.39, 2.3.1.85, 2.3.1.86 | Desor_4703 | -
Acetyl-CoA:carbon-dioxide ligase (ADP-forming) | H(+) + malonyl-CoA(5-) + ADP + phosphate <-> acetyl-CoA(4-) + ATP + bicarbonate | intracellular | 6.4.1.2 | Desor_1033 or Desor_1196 or Desor_1411 or Desor_3621 or Desor_3622 | -
Octanoyl-[acyl-carrier protein]:malonyl-CoA C-acyltransferase(decarboxylating, oxoacyl- and enoyl-reducing) | H(+) + NADH(2-) + trans-Oct-2-enoyl-[acp] <-> NAD(+) + octanoyl-[acyl-carrier protein] | intracellular | 1.3.1.9, 2.3.1.86 | Desor_4704 | -
R07765 | H(+) + NADH(2-) + (2E)-Octadecenoyl-[acp] <-> Octadecanoyl-[acyl-carrier protein] + NAD(+) | intracellular | 1.3.1.93 | Desor_4704 | -
Palmitate:CoA ligase (AMP-forming) | diphosphate(3-) + AMP + palmitoyl-CoA <-> palmitate + CoA + ATP | intracellular | 6.2.1.12, 6.2.1.3 | Desor_0172 or Desor_0855 or Desor_0876 or Desor_0877 or Desor_1728 or MetaCyc_GHQZ_171_MONOMER or MetaCyc_GHQZ_852_MONOMER or MetaCyc_GHQZ_873_MONOMER or MetaCyc_GHQZ_874_MONOMER or MetaCyc_GHQZ_1200_MONOMER or MetaCyc_GHQZ_1475_MONOMER or MetaCyc_GHQZ_1724_MONOMER or MetaCyc_GHQZ_1872_MONOMER or MetaCyc_GHQZ_2958_MONOMER or MetaCyc_GHQZ_2999_MONOMER or MetaCyc_GHQZ_3179_MONOMER or MetaCyc_GHQZ_3951_MONOMER or MetaCyc_GHQZ_3952_MONOMER or MetaCyc_GHQZ_4190_MONOMER or MetaCyc_GHQZ_4191_MONOMER or MetaCyc_GHQZ_4344_MONOMER or MetaCyc_GHQZ_5128_MONOMER | -

Subsystem: Fatty acid biosynthesis